BPE_RA2 (Devlin-Moyer/macaw): Geraniol degradation
Organism: an organism or community that the file does not name
7 reactions and 31 genes.

1. rxn07878 (R08089), EC 1.3.99.-
   Acceptor + Citronellyl-CoA => Reduced acceptor + Geranoyl-CoA  (system)
   Genes: BP0640

2. geranoyl-CoA:carbon-dioxide ligase (ADP-forming) (R03494), EC 6.4.1.5
   ATP + HCO3- + Geranoyl-CoA => ADP + Orthophosphate + 3-(4-Methylpent-3-en-1-yl)pent-2-enedioyl-CoA  (system)
   Genes: BP0449 or BP0889 or BP2996

3. 3-hydroxy-3-(4-methylpent-3-en-1-yl)glutaryl-CoA acetate-lyase (7-methyl-3-oxooct-6-enoyl-CoA-forming) (R08090), EC 4.1.3.4, 4.1.3.26
   3-Hydroxy-3-(4-methylpent-3-en-1-yl)glutaryl-CoA => Acetate + 7-Methyl-3-oxo-6-octenoyl-CoA  (system)
   Genes: BP0556 or BP3695 or BP3847

4. 7-methyl-3-oxo-6-octenoyl-CoA:acetyl-CoA C-acyltransferase (R08091), EC 2.3.1.16
   CoA + 7-Methyl-3-oxo-6-octenoyl-CoA => Acetyl-CoA + 5-Methylhex-4-enoyl-CoA  (system)
   Genes: BP2059 or BP0668

5. rxn07881 (R08092), EC 1.3.99.-
   FAD + 5-Methylhex-4-enoyl-CoA => FADH2 + (2E)-5-Methylhexa-2,4-dienoyl-CoA  (system)
   Genes: BP1445 or BP0634 or BP3191 or BP0310 or BP0625

6. 3-hydroxy-5-methylhex-4-enoyl-CoA hydro-lyase (R08093), EC 4.2.1.17
   H2O + (2E)-5-Methylhexa-2,4-dienoyl-CoA => 3-Hydroxy-5-methylhex-4-enoyl-CoA  (system)
   Genes: BP0627 or BP0635 or BP3706 or BP1782 or BP2093 or BP1446 or BP0029 or BP0417 or BP0662 or BP3844 or BP3304 or BP0145 or BP2063 or BP0309 or BP3305 or BP3848 or BP0534

7. 3-methylcrotonyl-CoA:acetyl-CoA C-acyltransferase (R08095), EC 2.3.1.16
   CoA + 5-Methyl-3-oxo-4-hexenoyl-CoA => Acetyl-CoA + 3-Methylcrotonyl-CoA  (system)
   Genes: BP2059 or BP0668